B_producta (DriesClose/Validation-PaRMMoSaHN): glucosinolate biosynthesis from tyrosine
Organism: an organism or community that the file does not name
7 reactions and 2 genes.

reaction | equation | compartment | EC | gene rule | PMID
rxn00566_c0: L-Cysteine hydrogen-sulfide-lyase (deaminating; pyruvate-forming) | H2O + L-Cysteine -> H+ + Pyruvate + NH3 + H2S | cytosol | 4.4.1.1, 4.2.1.15 | OCPOBL_12685 or OCPOBL_19715 | -
rxn01735_c0: L-Cystine L-Cysteine-lyase (deaminating) | H2O + L-Cystine <-> Pyruvate + NH3 + Thiocysteine | cytosol | 4.4.1.1, 4.2.1.15 | OCPOBL_12685 or OCPOBL_19715 | -
rxn00950_c0: Cystathionine L-homocysteine-lyase (deaminating) | H2O + Cystathionine -> Pyruvate + NH3 + Homocysteine | cytosol | 4.4.1.13, 4.4.1.6, 4.4.1.8 | OCPOBL_12685 | -
rxn03379_c0: Selenocystathionine L-homocysteine-lyase (deaminating) | H2O + Selenocystathionine -> Pyruvate + NH3 + Selenohomocysteine | cytosol | 4.4.1.13, 4.4.1.6, 4.4.1.8 | OCPOBL_12685 | -
rxn06282_c0: S-Alkyl-L-cysteine alkylthiol-lyase (deaminating) | H2O + H+ + S-Alkyl-L-cysteine -> Pyruvate + NH3 + Alkyl thiol | cytosol | 4.4.1.13, 4.4.1.6, 4.4.1.8 | OCPOBL_12685 | -
rxn06404_c0: RS-CH2-CH(NH3+)COO- thiol-lyase (deaminating) | H2O + H+ + S-Aryl-L-cysteine -> Pyruvate + NH3 + RSH | cytosol | 4.4.1.13, 4.4.1.6, 4.4.1.8 | OCPOBL_12685 | -
rxn15166_c0: L-cystathionine L-homocysteine-lyase (deaminating; pyruvate-forming) | H2O + (2R)-2-azaniumyl-4-{[(2R)-2-azaniumyl-2-carboxylatoethyl]sulfanyl}butanoate -> Pyruvate + NH3 + Homocysteine | cytosol | 4.4.1.13, 4.4.1.6, 4.4.1.8 | OCPOBL_12685 | -